One subsystem of AGORA2 Lactobacillus kunkeei EFB6, a genome-scale metabolic model of Lactobacillus kunkeei EFB6, version 2.01: 4 reactions and 3 genes.
Reactions are grouped by the subsystem they have in other AGORA2 strains.

1. N-acetyl-L,L-diaminopimelate deacetylase, EC 3.5.1.47
   Water + N6-Acetyl-LL-2,6-diaminoheptanedioate ⇌ LL-2,6-Diaminoheptanedioate + Acetate  (cytoplasm)
   Genes: LAKU_RS06345

2. diaminopimelate epimerase, EC 5.1.1.7
   LL-2,6-Diaminoheptanedioate ⇌ meso-2,6-Diaminoheptanedioate  (cytoplasm)
   Genes: LAKU_RS06365

3. diaminopimelate decarboxylase, EC 4.1.1.20
   meso-2,6-Diaminoheptanedioate + proton → Carbon dioxide + L-lysine  (cytoplasm)
   Genes: LAKU_RS06355

4. L-2-Amino-6-oxopimelate conversion to 2,3,4,5-Tetrahydrodipicolinate (spontaneous)
   L-2-Amino-6-oxopimelate → Water + proton + 2,3,4,5-Tetrahydrodipicolinate  (cytoplasm)

Genes: LAKU_RS06345, LAKU_RS06355, LAKU_RS06365

Subsystem: Lysine metabolism